One subsystem of AGORA2 Salmonella enterica subsp enterica serovar Heidelberg str 41573, a genome-scale metabolic model of Salmonella enterica subsp enterica serovar Heidelberg str 41573, version 2.01: 46 reactions and 71 genes.

1. 1-Pyrroline-4-hydroxy-2-carboxylate aminohydrolase (decyclizing), EC 3.5.4.22
   1-Pyrroline-4-hydroxy-2-carboxylate + H2O + H+ <-> 2,5-Dioxopentanoate + Ammonium  (cytosol)
   Genes: SEEH1573_RS35645

2. 5-deoxyadenosine nuclosidase
   5-Deoxyadenosine + H2O -> 5-deoxyribose + Adenine  (cytosol)

3. acetylornithine transaminase, EC 2.6.1.11
   N(2)-acetyl-L-ornithine + 2-Oxoglutarate <-> 2-acetamido-5-oxopentanoate + L-glutamate  (cytosol)
   Genes: 1128959.3.2296_7.peg

4. glutamate 5-kinase, EC 2.7.2.11
   ATP + L-glutamate -> ADP + L-Glutamate 5-phosphate  (cytosol)
   Genes: 1128959.3.2645.peg

5. Glutamate-5-semialdehyde dehydrogenase, reversible, EC 1.2.1.41
   L-Glutamate 5-phosphate + H+ + NADPH <-> L-Glutamate 5-semialdehyde + NADP+ + phosphate  (cytosol)
   Genes: 1128959.3.2646.peg

6. ornithine transacetylase, EC 2.3.1.35
   N(2)-acetyl-L-ornithine + L-glutamate <-> N-acetyl-L-glutamate(2-) + Ornithine  (cytosol)
   Genes: 1128959.3.2295_17.peg

7. acetylglutamate kinase, EC 2.7.2.8
   N-acetyl-L-glutamate(2-) + ATP -> N-acetyl-L-gamma-glutamyl phosphate(3-) + ADP  (cytosol)
   Genes: (SEEH1573_RS36265 or WP_001068659.1) or (WP_001068659.1 or SEEH1573_RS36265)

8. L-Arginine:glycine amidinotransferase
   4-Aminobutanoate + L-arginine <-> 4-Guanidinobutanoate + Ornithine  (cytosol)
   Genes: SEEH1573_RS36235 or SEEH1573_RS27330 or WP_001072435.1 or SEEH1573_RS38165 or WP_000130175.1

9. 4-Guanidinobutanoate amidinohydrolase
   4-Guanidinobutanoate + H2O <-> 4-Aminobutanoate + Urea  (cytosol)
   Genes: WP_001180691.1 or SEEH1573_RS45990

10. Adenosylmethionine Decarboxylase, EC 4.1.1.50
   S-Adenosyl-L-methionine + H+ -> S-Adenosylmethioninamine + CO2  (cytosol)
   Genes: SEEH1573_RS31880

11. allophanate hydrolase, EC 3.5.1.54
   Allophanate + H2O + 3 H+ -> 2 CO2 + 2 Ammonium  (cytosol)
   Genes: SEEH1573_RS35010 and SEEH1573_RS35005

12. amidase, EC 3.5.1.4
   4-Guanidinobutanamide + H2O -> 4-Guanidinobutanoate + Ammonium  (cytosol)
   Genes: SEEH1573_RS31280 or SEEH1573_RS37750

13. amidase, EC 3.5.1.4
   H2O + 2-Phenylacetamide -> Ammonium + phenylacetate  (cytosol)
   Genes: SEEH1573_RS37750 or SEEH1573_RS31280

14. amidase, EC 3.5.1.4
   Acetamide + H2O -> Acetate + Ammonium  (cytosol)
   Genes: SEEH1573_RS31280 or SEEH1573_RS37750

15. amidase, EC 3.5.1.4
   Acrylamide + H2O -> acrylate + Ammonium  (cytosol)
   Genes: SEEH1573_RS37750 or SEEH1573_RS31280

16. Arginine deiminase, EC 3.5.3.6
   L-arginine + H2O -> L-citrulline + Ammonium  (cytosol)
   Genes: (WP_000410844.1 or SEEH1573_RS47960) or (WP_000410844.1 or SEEH1573_RS47960)

17. arginine decarboxylase, EC 4.1.1.19
   L-arginine + H+ -> agmatinium(2+) + CO2  (cytosol)
   Genes: SEEH1573_RS28280 or SEEH1573_RS38770 or (WP_001278580.1 or WP_000978689.1)

18. agmatinase, EC 3.5.3.11
   agmatinium(2+) + H2O -> Putrescine + Urea  (cytosol)
   Genes: WP_000105550.1 or SEEH1573_RS38725

19. Spermidine:putrescine 4-aminobutyltransferase
   Putrescine + Spermidine <-> trimethylenediaminium + Homospermidine  (cytosol)
   Genes: SEEH1573_RS36185 or WP_000197216.1

20. Putrescine:putrescine 4-aminobutyltransferase (ammonia-forming)
   2 Putrescine <-> Homospermidine + Ammonium  (cytosol)
   Genes: SEEH1573_RS36185 or WP_000197216.1

21. Putrescine Transaminase, EC 2.6.1.29
   2-Oxoglutarate + Putrescine -> 4-Aminobutanal + L-glutamate  (cytosol)
   Genes: WP_000581216.1 or SEEH1573_RS39420

22. Arginine racemase
   L-arginine <-> D-arginine  (cytosol)
   Genes: SEEH1573_RS37485 or SEEH1573_RS33080

23. Arginine succinyltransferase, EC 2.3.1.109
   L-arginine + Succinyl-CoA -> CoA + H+ + N2-Succinyl-L-arginine  (cytosol)
   Genes: SEEH1573_RS33765 or WP_001263889.1

24. Succinylarginine dihydrolase, EC 2.6.1.69
   2 H2O + 2 H+ + N2-Succinyl-L-arginine -> CO2 + 2 Ammonium + N2-Succinyl-L-ornithine  (cytosol)
   Genes: (WP_000123951.1 or SEEH1573_RS33775) or (SEEH1573_RS47960 or WP_000410844.1)

25. Succinylornithine transaminase, EC 2.6.1.81
   2-Oxoglutarate + N2-Succinyl-L-ornithine -> L-glutamate + N2-Succinyl-L-glutamate 5-semialdehyde  (cytosol)
   Genes: SEEH1573_RS33760

26. Succinylglutamic semialdehyde dehydrogenase, EC 1.2.1.71
   H2O + NAD+ + N2-Succinyl-L-glutamate 5-semialdehyde -> 2 H+ + NADH + N2-Succinyl-L-glutamate  (cytosol)
   Genes: SEEH1573_RS33770

27. Succinylglutamate desuccinylase, EC 3.5.1.96
   H2O + N2-Succinyl-L-glutamate -> L-glutamate + Succinate  (cytosol)
   Genes: (SEEH1573_RS33780 or WP_000368459.1) or (SEEH1573_RS33780 or WP_000368459.1)

28. Carbamate kinase, EC 2.7.2.2
   ATP + CO2 + Ammonium <-> ADP + Carbamoyl phosphate + 2 H+  (cytosol)
   Genes: WP_000428751.1 or SEEH1573_RS47965 or WP_000855337.1 or SEEH1573_RS39590

29. N-acetylornithine carbamoyltransferase, EC 2.1.3.9
   N(2)-acetyl-L-ornithine + Carbamoyl phosphate -> N-Acetyl-L-citrulline + phosphate  (cytosol)
   Genes: SEEH1573_RS38715 or WP_001103265.1 or WP_000098648.1 or SEEH1573_RS27335 or WP_000087326.1 or WP_000593035.1

30. Creatinine iminohydrolase
   creatinine + H2O + H+ <-> N-Methylhydantoin + Ammonium  (cytosol)
   Genes: WP_001176284.1 or SEEH1573_RS41575

31. Diamine oxidase
   1,5-Diaminopentane + H2O + O2 -> 5-Aminopentanal + Hydrogen peroxide + Ammonium  (cytosol)
   Genes: WP_001094307.1

32. L-Erythro-4-Hydroxyglutamate:2-Oxoglutarate Aminotransferase, EC 2.6.1.1
   2-Oxoglutarate + erythro-4-hydroxy-L-glutamate(1-) -> 4-hydroxy-2-oxoglutarate(2-) + L-glutamate  (cytosol)
   Genes: WP_000462653.1 or SEEH1573_RS37235

33. 2-dehydro-3-deoxy-phosphogluconate aldolase, EC 4.1.2.14
   4-hydroxy-2-oxoglutarate(2-) <-> glyoxylate + Pyruvate  (cytosol)
   Genes: (SEEH1573_RS32710 and (SEEH1573_RS32710 or SEEH1573_RS43965 or SEEH1573_RS48055)) or (SEEH1573_RS48055 or SEEH1573_RS43965 or SEEH1573_RS32710)

34. gamma-glutamyl-gamma aminobutyric acid dehydrogenase, EC 1.2.1.-
   gamma-glutamyl-gamma-butyraldehyde + H2O + NADP+ <-> gamma-glutamyl-gamma aminobutyric acid + 2 H+ + NADPH  (cytosol)
   Genes: WP_000799940.1 or SEEH1573_RS34755 or WP_001289138.1

35. Gamma-glutamyl-gamma aminobutyric acid dehydrogenase, NAD, EC 1.2.1.-
   gamma-glutamyl-gamma-butyraldehyde + H2O + NAD+ <-> gamma-glutamyl-gamma aminobutyric acid + 2 H+ + NADH  (cytosol)
   Genes: SEEH1573_RS34755 or WP_000799940.1 or WP_001289138.1

36. S-Adenosyl-L-methionine:[myelin-basic-protein]-arginine N-omega methyltransferase
   S-Adenosyl-L-methionine + [Myeline basic protein] L-arginine <-> S-Adenosyl-L-homocysteine + H+ + [Myeline basic protein] N(omega)-methyl-L-arginine  (cytosol)
   Genes: WP_000095956.1

37. N-Methylputrescine Hydrolase
   H2O + N-methylputrescinium(2+) + O2 -> 4-Methylaminobutanal + Hydrogen peroxide + Ammonium  (cytosol)
   Genes: WP_001094307.1

38. methylthioadenosine nucleosidase, EC 3.2.2.16
   5-Methylthioadenosine + H2O -> 5-Methylthio-D-ribose + Adenine  (cytosol)
   Genes: SEEH1573_RS32120 and SEEH1573_RS32120

39. L-ProlineNADP+ 5-oxidoreductase, EC 1.5.1.2
   NADP+ + L-proline <-> 1-Pyrroline-5-carboxylate + 2 H+ + NADPH  (cytosol)
   Genes: SEEH1573_RS35800 or WP_000412193.1

40. L-ProlineNAD+ 5-Oxidoreductase, EC 1.5.1.2, 1.5.99.8
   NAD+ + L-proline -> 1-Pyrroline-5-carboxylate + 2 H+ + NADH  (cytosol)
   Genes: SEEH1573_RS35800 or WP_000412193.1

41. Proline Dehydrogenase, EC 1.5.-.-, 1.5.99.8
   FAD + L-proline -> 1-Pyrroline-5-carboxylate + FADH2 + H+  (cytosol)
   Genes: SEEH1573_RS43610

42. Proline dehydrogenase (trans-4-Hydroxy-L-proline), EC 1.5.99.8
   trans-4-hydroxy-L-proline + FAD <-> L-1-Pyrroline-3-hydroxy-5-carboxylate + FADH2 + H+  (cytosol)
   Genes: SEEH1573_RS43610

43. Glutathionylspermidine amidase, EC 3.5.1.78
   Glutathionylspermidine + H2O -> Reduced glutathione + Spermidine  (cytosol)
   Genes: SEEH1573_RS39025

44. Glutathionylspermidine synthetase, EC 6.3.1.8
   ATP + Reduced glutathione + Spermidine -> ADP + Glutathionylspermidine + H+ + phosphate  (cytosol)
   Genes: WP_000442833.1 or SEEH1573_RS39025

45. Spermidine acetyltransferase, EC 2.3.1.57
   Acetyl-CoA + Spermidine -> N(1)-acetylspermidinium(2+) + CoA + H+  (cytosol)
   Genes: SEEH1573_RS47325 or WP_000199997.1

46. Spermidine acetyltransferase (N8), EC 2.3.1.57, 2.6.1.29
   Acetyl-CoA + Spermidine -> CoA + H+ + N(8)-acetylspermidinium(2+)  (cytosol)
   Genes: SEEH1573_RS47325 or WP_000199997.1

Subsystem: Arginine and proline metabolism